Tryptophan metabolism in Fusobacterium periodonticum (metagenomic species pangenome msp_1783)
Subsystem of Gut microbiome atlas model msp_1783, a genome-scale metabolic model of Fusobacterium periodonticum (metagenomic species pangenome msp_1783). It holds 5 reactions.
The model file names no subsystems; reactions are grouped by the subsystem or pathway that their identifiers have in BiGG, VMH, KEGG or MetaCyc, so a group may be only a fragment of its pathway.

- H2O + L-Tryptophan -> NH3 + Pyruvate + indol in the cytosol. L-Tryotophan indole-lyase (deaminating) (EC 4.1.99.1), no gene assigned.
- H2O + NAD + Indoleacetaldehyde -> NADH + 2 H+ + Indoleacetate in the cytosol. Indole-3-acetaldehyde:NAD+ oxidoreductase (EC 1.2.1.3), no gene assigned.
- H2O + Indole-3-acetamide -> NH3 + Indoleacetate in the cytosol. Indole-3-acetamide amidohydrolase (EC 3.5.1.4), no gene assigned.
- 2 H+ + 2-Amino-3-carboxymuconate semialdehyde <-> CO2 + 2-Aminomuconate semialdehyde in the cytosol. 2-Amino-3-carboxymuconate semialdehyde carboxy-lyase (EC 4.1.1.45), no gene assigned.
- H2O + NAD + 5-Hydroxyindoleacetaldehyde -> NADH + 2 H+ + 5-Hydroxyindoleacetate in the cytosol. 5-Hydroxyindoleacetaldehyde:NAD+ oxidoreductase (EC 1.2.1.3), no gene assigned.